Glycine, serine, alanine, and threonine metabolism in Escherichia coli PA23
Subsystem of AGORA2 Escherichia coli PA23, a genome-scale metabolic model of Escherichia coli PA23, version 2.01. It holds 20 reactions and 23 genes.

1. aspartate kinase, irreversible (ASPKi)
   L-aspartate + ATP -> 4-Phospho-L-aspartate + ADP  (cytosol)
   Genes: 1005498.3.4839.peg or 1005498.3.4923.peg or 1005498.3.5310.peg

2. aspartate-semialdehyde dehydrogenase (ASAD), EC 1.2.1.11
   L-Aspartate 4-semialdehyde + Nicotinamide adenine dinucleotide phosphate + hydrogenphosphate <-> 4-Phospho-L-aspartate + proton + Nicotinamide adenine dinucleotide phosphate - reduced  (cytosol)
   Genes: 1005498.3.4211_2.peg

3. choline dehydrogenase (CHOLD), EC 1.1.1.-, 1.1.1.1
   Choline + Nicotinamide adenine dinucleotide -> betaine aldehyde + proton + Nicotinamide adenine dinucleotide - reduced  (cytosol)
   Genes: BD06_RS24155

4. betaine-aldehyde dehydrogenase (BETALDHx), EC 1.2.1.8
   betaine aldehyde + Water + Nicotinamide adenine dinucleotide -> glycine betaine + 2 proton + Nicotinamide adenine dinucleotide - reduced  (cytosol)
   Genes: BD06_RS24150

5. betaine-aldehyde dehydrogenase (BETALDHy), EC 1.2.1.8
   betaine aldehyde + Water + Nicotinamide adenine dinucleotide phosphate -> glycine betaine + 2 proton + Nicotinamide adenine dinucleotide phosphate - reduced  (cytosol)
   Genes: BD06_RS24150

6. homoserine dehydrogenase (NADH) (HSDx), EC 1.1.1.3
   L-homoserine + Nicotinamide adenine dinucleotide <-> L-Aspartate 4-semialdehyde + proton + Nicotinamide adenine dinucleotide - reduced  (cytosol)
   Genes: 1005498.3.4839_1.peg or 1005498.3.5310_1.peg

7. homoserine dehydrogenase (NADPH) (HSDy), EC 1.1.1.3
   L-homoserine + Nicotinamide adenine dinucleotide phosphate <-> L-Aspartate 4-semialdehyde + proton + Nicotinamide adenine dinucleotide phosphate - reduced  (cytosol)
   Genes: 1005498.3.4839.peg or 1005498.3.5310.peg

8. homoserine kinase (HSK), EC 2.7.1.39
   ATP + L-homoserine -> ADP + proton + O-phosphonato-L-homoserine(2-)  (cytosol)
   Genes: 1005498.3.5311_6.peg

9. Threonine Synthase (THRS), EC 4.2.3.1
   Water + O-phosphonato-L-homoserine(2-) -> hydrogenphosphate + L-threonine  (cytosol)
   Genes: 1005498.3.5312.peg

10. Threonine aldolase (THRAi)
   L-threonine -> Acetaldehyde + Glycine  (cytosol)
   Genes: 1005498.3.941.peg

11. glycine-cleavage complex (GCCa), EC 1.4.4.2
   Glycine + proton + Lipoylprotein -> S-Aminomethyldihydrolipoylprotein + Carbon dioxide  (cytosol)
   Genes: BD06_RS08290

12. glycine cleavage complex (GCCb), EC 2.1.2.10
   S-Aminomethyldihydrolipoylprotein + 5,6,7,8-Tetrahydrofolate -> Dihydrolipolprotein + 5,10-Methylenetetrahydrofolate + Ammonium  (cytosol)
   Genes: BD06_RS08280 and BD06_RS08285

13. glycine-cleavage complex (GCCc), EC 1.8.1.4
   Dihydrolipolprotein + Nicotinamide adenine dinucleotide -> proton + Lipoylprotein + Nicotinamide adenine dinucleotide - reduced  (cytosol)
   Genes: BD06_RS25270 or (BD06_RS08285 and BD06_RS08290) or (BD06_RS08285 and unknown genes

14. Glycine Hydroxymethyltransferase, Reversible (GHMT2r), EC 2.1.2.1
   L-serine + 5,6,7,8-Tetrahydrofolate <-> Glycine + Water + 5,10-Methylenetetrahydrofolate  (cytosol)
   Genes: 1005498.3.3315.peg

15. glycine C-acetyltransferase (GLYAT), EC 2.3.1.29
   Acetyl-CoA + Glycine <-> L-2-amino-3-oxobutanoic acid + Coenzyme A  (cytosol)
   Genes: 1005498.3.4454_4.peg

16. L-threonine dehydrogenase (THRD), EC 1.1.1.103
   Nicotinamide adenine dinucleotide + L-threonine -> L-2-amino-3-oxobutanoic acid + proton + Nicotinamide adenine dinucleotide - reduced  (cytosol)
   Genes: 1005498.3.4453.peg

17. L-Threonine Deaminase (THRD_L), EC 4.3.1.19
   L-threonine -> 2-Oxobutanoate + Ammonium  (cytosol)
   Genes: 1005498.3.3916_2.peg or 1005498.3.4659_3.peg

18. Phosphoserine Transaminase (PSERT), EC 2.6.1.52
   3-phosphonatooxypyruvate(3-) + L-glutamate -> 2-Oxoglutarate + O-Phospho-L-serine  (cytosol)
   Genes: 1005498.3.978_2.peg

19. Phosphoserine Phosphatase (L-Serine) (PSP_L), EC 3.1.3.3
   Water + O-Phospho-L-serine -> hydrogenphosphate + L-serine  (cytosol)
   Genes: 1005498.3.5293_4.peg

20. d_Serine deaminase (SERD_D), EC 4.3.1.18
   D-serine -> Ammonium + Pyruvate  (cytosol)
   Genes: BD06_RS10830

Genes: 1005498.3.4211_2.peg, 1005498.3.4839.peg, 1005498.3.4923.peg, 1005498.3.5310.peg, BD06_RS24150, BD06_RS24155, BD06_RS08290, BD06_RS08280, BD06_RS08285, BD06_RS25270, 1005498.3.3315.peg, 1005498.3.4454_4.peg, 1005498.3.4839_1.peg, 1005498.3.5310_1.peg, 1005498.3.5311_6.peg, 1005498.3.978_2.peg, 1005498.3.5293_4.peg, BD06_RS10830, 1005498.3.941.peg, 1005498.3.4453.peg, 1005498.3.3916_2.peg, 1005498.3.4659_3.peg, 1005498.3.5312.peg